beta-Alanine Metabolism (SMP0427980)

Organism: Bacteroides ovatus ATCC 8483
Category: Metabolite Pathway / Metabolic
Propagated by homology from SMP0000915

Summary
Beta-Alanine metabolism starts as a product of aspartate metabolism. Aspartate is decarboxylated by aspartate 1-decarboxylase, releasing carbon dioxide and beta-alanine. Beta-Alanine is then metabolized through a pantothenate synthease resulting in pantothenic acid. Pantothenic acid then undergoes phosphorylation through an ATP-driven pantothenate kinase, resulting in D-4-phosphopantothenate. Pantothenate, vitamin B5, is a precursor for synthesis of 4'-phosphopantetheine moiety of coenzyme A and acyl carrier protein. Plants and microorganisms can synthesize pantothenate de novo, but animals must obtain it from diet. Enzymes of beta-alanine metabolism are targets for anti-microbial drugs.